Lysine metabolism in Escherichia coli MP021017 2
Subsystem of AGORA2 Escherichia coli MP021017 2, a genome-scale metabolic model of Escherichia coli MP021017 2, version 2.01. It holds 20 reactions and 24 genes.

1. Lysine biosynthesis AAA pathway 2/AcetylCoA to Lysine (ACCOALYS2)
   N2-Acetyl-L-aminoadipyl-delta-phosphate + NADPH => N2-Acetyl-L-aminoadipate semialdehyde + NADP+ + phosphate  (cytosol)
   Genes: WP_000799956.1 or WP_001410637.1 or ECMP0210172_RS20535

2. N2-(D-1-carboxylethyl)-L-lysine:NADP+ oxidoreductase (L-lysine-forming) (CELYSOR)
   H2O + Lysopine + NADP+ <=> H+ + L-lysine + NADPH + Pyruvate  (cytosol)
   Genes: WP_001295331.1 or ECMP0210172_RS03130

3. Lysine 2,3-aminomutase (EC 5.4.3.2) (LYSAM)
   L-lysine <=> (3S)-3,6-Diaminohexanoate  (cytosol)
   Genes: ECMP0210172_RS24505

4. lysine decarboxylase (LYSDC), EC 4.1.1.18
   H+ + L-lysine => 1,5-Diaminopentane + CO2  (cytosol)
   Genes: (WP_001295380.1 or WP_001633521.1) or ECMP0210172_RS24425 or ECMP0210172_RS02410

5. Cadaverine aminotranferase (DAPAT)
   1,5-Diaminopentane + 2-Oxoglutarate => L-glutamate + H2O + H+ + Piperideine  (cytosol)

6. 5-aminopentanoate:2-oxoglutarate aminotransferase (APTNAT), EC 2.6.1.48
   5-Aminopentanoate + 2-Oxoglutarate <=> L-glutamate + 5-Oxopentanoate  (cytosol)

7. succinyldiaminopimelate transaminase (SDPTA), EC 2.6.1.17
   2-Oxoglutarate + N-Succinyl-LL-2,6-diaminoheptanedioate <=> L-glutamate + N-Succinyl-2-L-amino-6-oxoheptanedioate  (cytosol)
   Genes: 1116058.3.4008_8.peg

8. glutarate-semialdehyde:NAD+ oxidoreductase (OXPTNDH), EC 1.2.1.20
   H2O + NAD+ + 5-Oxopentanoate <=> Glutarate + 2 H+ + NADH  (cytosol)

9. glutaryl-CoA synthetase (GLCOAS), EC 6.2.1.6
   ATP + CoA + Glutarate => ADP + glutaryl-CoA(5-) + phosphate  (cytosol)

10. Piperideine dehydrogenase (PPRDNDH), EC 1.5.1
   2 H2O + NAD+ + Piperideine => 5-Aminopentanoate + H+ + NADH  (cytosol)

11. Lysine racemase (LYSR)
   L-lysine <=> D-lysine  (cytosol)
   Genes: ECMP0210172_RS14145 or ECMP0210172_RS22925

12. 4-hydroxy-tetrahydrodipicolinate synthase (4HTHDS)
   L-Aspartate 4-semialdehyde + Pyruvate <=> 4-hydroxy-tetrahydrodipicolinate + H2O + H+  (cytosol)
   Genes: 1116058.3.2937.peg or 1116058.3.4927.peg

13. 4-hydroxy-tetrahydrodipicolinate reductase (4HTHDR)
   4-hydroxy-tetrahydrodipicolinate + H+ + NADH <=> H2O + NAD+ + 2,3,4,5-Tetrahydrodipicolinate  (cytosol)
   Genes: 1116058.3.303.peg

14. tetrahydrodipicolinate succinylase (THDPS), EC 2.3.1.117
   H2O + Succinyl-CoA + 2,3,4,5-Tetrahydrodipicolinate => CoA + N-Succinyl-2-L-amino-6-oxoheptanedioate  (cytosol)
   Genes: 1116058.3.446.peg

15. N-acetyl-L,L-diaminopimelate deacetylase (DAPDA), EC 3.5.1.47
   H2O + N6-Acetyl-LL-2,6-diaminoheptanedioate <=> LL-2,6-Diaminoheptanedioate + Acetate  (cytosol)
   Genes: 1116058.3.4533_17.peg

16. diaminopimelate epimerase (DAPE), EC 5.1.1.7
   LL-2,6-Diaminoheptanedioate <=> meso-2,6-Diaminoheptanedioate  (cytosol)
   Genes: ECMP0210172_RS22735 or WP_001160654.1

17. diaminopimelate decarboxylase (DAPDC), EC 4.1.1.20
   meso-2,6-Diaminoheptanedioate + H+ => CO2 + L-lysine  (cytosol)
   Genes: 1116058.3.2596_21.peg or 1116058.3.4551_22.peg

18. HMR 6975 (HMR_6975), EC 2.1.1.43
   S-Adenosyl-L-methionine + Peptidyl-L-lysine => Protein N6-Methyl-L-Lysine + S-Adenosyl-L-homocysteine  (cytosol)
   Genes: ECMP0210172_RS13595

19. S-Adenosyl-L-Methionine:Cytochrome-C-L-Lysine N6-Methyltransferase (HMR_6976), EC 2.1.1.43
   Protein N6-Methyl-L-Lysine + S-Adenosyl-L-methionine => Protein N6,N6-dimethyl-L-lysine + S-Adenosyl-L-homocysteine  (cytosol)
   Genes: ECMP0210172_RS13595

20. succinyl-diaminopimelate desuccinylase (SDPDS), EC 3.5.1.18
   H2O + N-Succinyl-LL-2,6-diaminoheptanedioate => LL-2,6-Diaminoheptanedioate + Succinate  (cytosol)
   Genes: 1116058.3.2930.peg